One subsystem of Phenylobacterium-zucineum (paromita98/RECONSTRUCTION-OF-GENOME-SCALE-METABOLIC-MODEL), a genome-scale metabolic model of Phenylobacterium zucineum: 5 reactions and 7 genes.

- H2O + L-Glutamine -> NH3 + L-Glutamate in the cytosol. L-Glutamine amidohydrolase (EC 3.5.1.38, 3.5.1.2), encoded by NC_011144_1_1128974_1128327. KEGG R00256; MetaNetX MNXR100030.
- H2O + D-Glutamine -> NH3 + D-Glutamate in the cytosol. D-Glutamine amidohydrolase (EC 3.5.1.38, 3.5.1.2), encoded by NC_011144_1_1128974_1128327. KEGG R01579; MetaNetX MNXR107063.
- ATP + L-Aspartate + tRNA(Asp) <-> H+ + AMP + PPi + L-Aspartyl-tRNA(Asp) in the cytosol. L-Aspartate:tRNA(Asp) ligase (AMP-forming) (EC 6.1.1.23, 6.1.1.12), encoded by NC_011144_1_2082094_2080322. KEGG R05577; MetaNetX MNXR96101.
- ATP + L-Aspartate + tRNA(Asn) -> H+ + AMP + PPi + Asp-tRNA(Asn) in the cytosol. L-Aspartate:tRNAAsn ligase (AMP-forming) (EC 6.1.1.23), encoded by NC_011144_1_2082094_2080322. KEGG R03647; MetaNetX MNXR96102.
- 2 H2O + ATP + L-Glutamine + Asp-tRNA(Asn) -> 2 H+ + ADP + Phosphate + L-Glutamate + L-Asparagine + tRNA(Asn) in the cytosol. asparaginyl-tRNA synthase (glutamine-hydrolysing) (EC 6.3.5.6), encoded by (NC_011143_1_358613_357318 or NC_011144_1_1384269_1385633 or NC_011144_1_1502212_1503681 or NC_011144_1_2576413_2577729) and NC_011144_1_1504338_1505780.

Genes: NC_011144_1_1128974_1128327, NC_011144_1_2082094_2080322, NC_011143_1_358613_357318, NC_011144_1_1384269_1385633, NC_011144_1_1502212_1503681, NC_011144_1_2576413_2577729, NC_011144_1_1504338_1505780

Subsystem: L-asparagine biosynthesis III (tRNA-dependent)